Rhodosporidium toruloides-GEM_v1.3.0 (ranaabarghout/kinGEMs): Carbon metabolism
Organism: Rhodotorula toruloides NP11
102 reactions and 88 genes.
The model file names no subsystems; reactions are grouped by the subsystem or pathway that their identifiers have in BiGG, VMH, KEGG or MetaCyc, so a group may be only a fragment of its pathway.

- acetate + ATP + CoA → acetyl-CoA + AMP + diphosphate in the mitochondrion. acetyl-CoA synthetase (EC 6.2.1.1), encoded by RHTO_08027. Included by getModelFromHomology
- 2 acetyl-CoA → acetoacetyl-CoA + CoA in the mitochondrion. acetyl-CoA C-acetyltransferase (EC 2.3.1.9), encoded by RHTO_02048. Included by getModelFromHomology
- acetyl-CoA + H2O + oxaloacetate → citrate + CoA + H+ in the mitochondrion. citrate synthase (EC 2.3.3.1), encoded by RHTO_06406. Manual curation
- citrate → cis-aconitate + H2O in the mitochondrion. citrate to cis-aconitate(3-) (EC 4.2.1.3), encoded by RHTO_00539 or RHTO_08030. Included by getModelFromHomology
- cis-aconitate + H2O → isocitrate in the mitochondrion. cis-aconitate(3-) to isocitrate (EC 4.2.1.3), encoded by RHTO_00539 or RHTO_08030. Included by getModelFromHomology
- isocitrate + NAD → 2-oxoglutarate + CO2 + NADH in the mitochondrion. isocitrate dehydrogenase (NAD+) (EC 1.1.1.41), encoded by RHTO_01289 or RHTO_01290. Manual curation
- 2-oxoglutarate + L-alanine → L-glutamate + pyruvate in the mitochondrion. L-alanine transaminase (EC 2.6.1.2), encoded by RHTO_04103. Included by getModelFromHomology
- L-glutamate + oxaloacetate → 2-oxoglutarate + L-aspartate in the mitochondrion. aspartate transaminase (EC 2.6.1.1), encoded by RHTO_01027. Included by getModelFromHomology
- 2-oxoglutarate + erythro-4-hydroxy-L-glutamic acid → 4-hydroxy-2-oxoglutarate + L-glutamate in the mitochondrion. L-erythro-4-hydroxyglutamate:2-oxoglutarate aminotransferase (EC 2.6.1.1), encoded by RHTO_01027. Included by getModelFromHomology
- 2-oxoglutarate + H+ + lipoamide → CO2 + S(8)-succinyldihydrolipoamide in the mitochondrion. oxoglutarate dehydrogenase (lipoamide) (EC 1.2.4.2, 1.8.1.4, 2.3.1.61), encoded by RHTO_02312 and RHTO_07893 and RHTO_07860. Included by getModelFromHomology
- CoA + S(8)-succinyldihydrolipoamide → dihydrolipoamide + succinyl-CoA in the mitochondrion. oxoglutarate dehydrogenase (dihydrolipoamide S-succinyltransferase) (EC 1.2.4.2, 1.8.1.4, 2.3.1.61), encoded by RHTO_02312 and RHTO_07893 and RHTO_07860. Included by getModelFromHomology
- dihydrolipoamide + NAD → H+ + lipoamide + NADH in the mitochondrion. glycine-cleavage complex (lipoamide) (EC 1.2.4.2, 1.4.4.2, 1.8.1.4, 2.1.2.10, 2.3.1.61), encoded by (RHTO_02312 and RHTO_07893 and RHTO_04225) or (RHTO_02312 and RHTO_07893 and RHTO_07860) or (RHTO_02808 and RHTO_01709 and RHTO_07893 and RHTO_06925) or RHTO_07860. Included by getModelFromHomology
- H+ + L-glycine + lipoamide → CO2 + S(8)-aminomethyldihydrolipoamide in the mitochondrion. glycine-cleavage complex (lipoamide) (EC 1.4.4.2, 1.8.1.4, 2.1.2.10), encoded by RHTO_02808 and RHTO_01709 and RHTO_07893 and RHTO_06925. Included by getModelFromHomology
- S(8)-aminomethyldihydrolipoamide + THF → 5,10-methylenetetrahydrofolate + ammonium + dihydrolipoamide in the mitochondrion. glycine-cleavage system (lipoamide) (EC 1.4.4.2, 1.8.1.4, 2.1.2.10), encoded by RHTO_02808 and RHTO_01709 and RHTO_07893 and RHTO_06925. Included by getModelFromHomology
- ADP + phosphate + succinyl-CoA → ATP + CoA + succinate in the mitochondrion. succinate-CoA ligase (ADP-forming) (EC 6.2.1.5), encoded by RHTO_05264 and RHTO_01205. Included by getModelFromHomology
- succinate + ubiquinone-6 → fumarate + ubiquinol-6 in the mitochondrion. succinate dehydrogenase (ubiquinone-6) (EC 1.3.5.1), encoded by RHTO_00723 and RHTO_05714 and RHTO_00534 and RHTO_06068. Included by getModelFromHomology
- fumarate + H2O → (S)-malate in the mitochondrion. fumarase (EC 4.2.1.2), encoded by RHTO_05746. Included by getModelFromHomology
- (S)-malate + NAD → H+ + NADH + oxaloacetate in the mitochondrion. malate dehydrogenase (EC 1.1.1.37), encoded by RHTO_04363. Included by getModelFromHomology
- H2O + oxaloacetate + propionyl-CoA → 2-methylcitrate + CoA + H+ in the mitochondrion. 2-methylcitrate synthase (EC 2.3.3.1), encoded by RHTO_06409. Included by getModelFromHomology
- (S)-malate + NAD → CO2 + NADH + pyruvate in the mitochondrion. malic enzyme (NAD) (EC 1.1.1.38), encoded by RHTO_07218. Included by getModelFromHomology
- CoA + NAD + pyruvate → acetyl-CoA + CO2 + NADH in the mitochondrion. pyruvate dehydrogenase (EC 1.2.4.1, 1.8.1.4, 2.3.1.12), encoded by RHTO_07250 and RHTO_01852 and RHTO_07893 and RHTO_01754 and RHTO_03543. Included by getModelFromHomology
- (S)-malate + NADP(+) → CO2 + NADPH + pyruvate in the mitochondrion. malic enzyme (NADP) (EC 1.1.1.38), encoded by RHTO_07218. Included by getModelFromHomology
- isocitrate + NADP(+) → 2-oxoglutarate + CO2 + NADPH in the mitochondrion. isocitrate dehydrogenase (EC 1.1.1.42), encoded by RHTO_04315. Included by getModelFromHomology
- acetate + ATP + CoA → acetyl-CoA + AMP + diphosphate in the nucleus. acetyl-CoA synthetase nuclear (EC 6.2.1.1), encoded by RHTO_08027. Included by getModelFromHomology
- 2-methylbutanal + H+ + NADH → 2-methylbutanol + NAD in the cytoplasm. aldehyde dehydrogenase (2-methylbutanol, NAD) (EC 1.1.1.-, 1.1.1.1, 1.1.1.284), encoded by RHTO_03062 or RHTO_03098 or RHTO_03559. Included by getModelFromHomology
- H+ + NADH + phenylacetaldehyde → 2-phenylethanol + NAD in the cytoplasm. aldehyde dehydrogenase (2-phenylethanol, NAD) (EC 1.1.1.-, 1.1.1.1, 1.1.1.284), encoded by RHTO_03062 or RHTO_03098 or RHTO_03559. Included by getModelFromHomology
- 3-methylbutanal + H+ + NADH → isoamylol + NAD in the cytoplasm. aldehyde dehydrogenase (isoamyl alcohol, NAD) (EC 1.1.1.-, 1.1.1.1, 1.1.1.284), encoded by RHTO_03062 or RHTO_03098 or RHTO_03559. Included by getModelFromHomology
- H+ + isobutyraldehyde + NADH → isobutanol + NAD in the cytoplasm. aldehyde dehydrogenase (isobutyl alcohol, NAD) (EC 1.1.1.-, 1.1.1.1, 1.1.1.284), encoded by RHTO_03062 or RHTO_03098 or RHTO_03559. Included by getModelFromHomology
- H+ + indol-3-ylacetaldehyde + NADH → NAD + tryptophol in the cytoplasm. aldehyde dehydrogenase (tryptophol, NAD) (EC 1.1.1.-, 1.1.1.1, 1.1.1.284), encoded by RHTO_03062 or RHTO_03098 or RHTO_03559. Included by getModelFromHomology
- 2 hydrogen peroxide → 2 H2O + oxygen in the cytoplasm. catalase (EC 1.11.1.6), encoded by RHTO_01370. Included by getModelFromHomology
- 2 hydrogen peroxide → 2 H2O + oxygen in the peroxisome. catalase (EC 1.11.1.6), encoded by RHTO_01370 or RHTO_02929. Included by getModelFromHomology
- citrate → cis-aconitate + H2O in the cytoplasm. citrate to cis-aconitate(3-), cytoplasmic (EC 4.2.1.3), encoded by RHTO_00539 or RHTO_08030. Included by getModelFromHomology
- cis-aconitate + H2O → isocitrate in the cytoplasm. cis-aconitate(3-) to isocitrate (EC 4.2.1.3), encoded by RHTO_00539 or RHTO_08030. Included by getModelFromHomology
- isocitrate + NADP(+) → 2-oxoglutarate + CO2 + NADPH in the cytoplasm. isocitrate dehydrogenase (NADP) (EC 1.1.1.42), encoded by RHTO_04315. Included by getModelFromHomology
- 2-oxoglutarate + L-aspartate → L-glutamate + oxaloacetate in the cytoplasm. aspartate transaminase (EC 2.6.1.1), encoded by RHTO_00425. Included by getModelFromHomology
- 3-phospho-hydroxypyruvate + L-glutamate → 2-oxoglutarate + 3-phospho-serine in the cytoplasm. phosphoserine transaminase (EC 2.6.1.52), encoded by RHTO_03027. Included by getModelFromHomology
- 2-oxoglutarate + erythro-4-hydroxy-L-glutamic acid → 4-hydroxy-2-oxoglutarate + L-glutamate in the cytoplasm. L-erythro-4-hydroxyglutamate:2-oxoglutarate aminotransferase (EC 2.6.1.1), encoded by RHTO_00425. Included by getModelFromHomology
- 3-phospho-serine + H2O → L-serine + phosphate in the cytoplasm. phosphoserine phosphatase (L-serine) (EC 3.1.3.3), encoded by RHTO_03868. Identified from homology, manual curation
- L-serine + THF → 5,10-methylenetetrahydrofolate + H2O + L-glycine in the cytoplasm. glycine hydroxymethyltransferase (EC 2.1.2.1), encoded by RHTO_04131. Included by getModelFromHomology
- 5,10-methylenetetrahydrofolate + 2 H+ + NADPH → 5-methyltetrahydrofolate + NADP(+) in the cytoplasm. 5,10-methylenetetrahydrofolate reductase (NADPH) (EC 1.5.1.20), encoded by RHTO_03105 or RHTO_04196. Included by getModelFromHomology
- D-glucose 6-phosphate + NADP(+) → 6-O-phosphono-D-glucono-1,5-lactone + H+ + NADPH in the cytoplasm. glucose 6-phosphate dehydrogenase (EC 1.1.1.49), encoded by RHTO_07853. Included by getModelFromHomology
- 6-O-phosphono-D-glucono-1,5-lactone + H2O → 6-phospho-D-gluconate + H+ in the cytoplasm. 6-phosphogluconolactonase (EC 3.1.1.31), encoded by RHTO_07939. Included by getModelFromHomology
- 6-phospho-D-gluconate + NADP(+) → CO2 + D-ribulose 5-phosphate + NADPH in the cytoplasm. phosphogluconate dehydrogenase (EC 1.1.1.44), encoded by RHTO_02788. Included by getModelFromHomology
- D-ribulose 5-phosphate → ribose-5-phosphate in the cytoplasm. ribose-5-phosphate isomerase (EC 5.3.1.6), encoded by RHTO_06311. Included by getModelFromHomology
- ATP + ribose-5-phosphate → AMP + H+ + PRPP in the cytoplasm. phosphoribosylpyrophosphate synthetase (EC 2.7.6.1), encoded by RHTO_02591 or RHTO_04328. Included by getModelFromHomology
- D-xylulose 5-phosphate + ribose-5-phosphate → glyceraldehyde 3-phosphate + sedoheptulose 7-phosphate in the cytoplasm. transketolase 1 (EC 2.2.1.1), encoded by RHTO_03248 or RHTO_03251. Included by getModelFromHomology
- glyceraldehyde 3-phosphate + NAD + phosphate → 1,3-bisphospho-D-glycerate + H+ + NADH in the cytoplasm. glyceraldehyde-3-phosphate dehydrogenase (EC 1.2.1.12), encoded by RHTO0S_19e00408g or RHTO_01292 or RHTO_03746. Included by getModelFromHomology
- 1,3-bisphospho-D-glycerate → 2,3-bisphospho-D-glyceric acid + H+ in the cytoplasm. diphosphoglyceromutase (EC 5.4.2.11), encoded by RHTO_07773. Included by getModelFromHomology
- 1,3-bisphospho-D-glycerate + ADP → 3-phosphonato-D-glycerate(3-) + ATP in the cytoplasm. phosphoglycerate kinase (EC 2.7.2.3), encoded by RHTO0S_30e00254g or RHTO_00033. Included by getModelFromHomology
- 3-phosphonato-D-glycerate(3-) + NAD → 3-phospho-hydroxypyruvate + H+ + NADH in the cytoplasm. phosphoglycerate dehydrogenase (EC 1.1.1.399, 1.1.1.95), encoded by RHTO_00279 or RHTO_07093. Included by getModelFromHomology
- 3-phosphonato-D-glycerate(3-) → 2-phospho-D-glyceric acid in the cytoplasm. phosphoglycerate mutase (EC 5.4.2.11), encoded by RHTO_04793 or RHTO_07535 or RHTO_07773. Included by getModelFromHomology
- 2-phospho-D-glyceric acid → H2O + phosphoenolpyruvate in the cytoplasm. enolase (EC 4.2.1.11), encoded by RHTO_00323. Included by getModelFromHomology
- ADP + H+ + phosphoenolpyruvate → ATP + pyruvate in the cytoplasm. pyruvate kinase (EC 2.7.1.40), encoded by RHTO_01610. Included by getModelFromHomology
- ATP + bicarbonate + pyruvate → ADP + H+ + oxaloacetate + phosphate in the cytoplasm. pyruvate carboxylase (EC 6.4.1.1), encoded by RHTO_01350 or RHTO_01732 or RHTO_02628. Included by getModelFromHomology
- ATP + oxaloacetate → ADP + CO2 + phosphoenolpyruvate in the cytoplasm. phosphoenolpyruvate carboxykinase (EC 4.1.1.49), encoded by RHTO_07480. Included by getModelFromHomology
- glyceraldehyde 3-phosphate + sedoheptulose 7-phosphate → D-erythrose 4-phosphate + D-fructose 6-phosphate in the cytoplasm. transaldolase (EC 2.2.1.2), encoded by RHTO_06955. Included by getModelFromHomology
- D-erythrose 4-phosphate + D-xylulose 5-phosphate → D-fructose 6-phosphate + glyceraldehyde 3-phosphate in the cytoplasm. transketolase 2 (EC 2.2.1.1), encoded by RHTO_03248 or RHTO_03251. Included by getModelFromHomology
- ATP + D-fructose 6-phosphate → ADP + D-fructose 1,6-bisphosphate + H+ in the cytoplasm. phosphofructokinase (EC 2.7.1.11), encoded by RHTO_00494. Included by getModelFromHomology
- D-fructose 1,6-bisphosphate + H2O → D-fructose 6-phosphate + phosphate in the cytoplasm. fructose-bisphosphatase (EC 3.1.3.11), encoded by RHTO_03046. Included by getModelFromHomology
- D-fructose 1,6-bisphosphate → dihydroxyacetone phosphate + glyceraldehyde 3-phosphate in the cytoplasm. fructose-bisphosphate aldolase (EC 4.1.2.13), encoded by RHTO_03043. Included by getModelFromHomology
- dihydroxyacetone phosphate → glyceraldehyde 3-phosphate in the cytoplasm. triose-phosphate isomerase (EC 5.3.1.1), encoded by RHTO_01329. Included by getModelFromHomology
- ATP + sedoheptulose 7-phosphate → ADP + H+ + sedoheptulose 1,7-bisphosphate in the cytoplasm. phosphofructokinase (s7p) (EC 2.7.1.11), encoded by RHTO_00494. Included by getModelFromHomology
- sedoheptulose 1,7-bisphosphate → D-erythrose 4-phosphate + dihydroxyacetone phosphate in the cytoplasm. sedoheptulose 1,7-bisphosphate D-glyceraldehyde-3-phosphate-lyase (EC 4.1.2.13), encoded by RHTO_03043. Included by getModelFromHomology
- sedoheptulose 1,7-bisphosphate → phosphate + sedoheptulose 7-phosphate in the cytoplasm. sedoheptulose bisphosphatase (EC 3.1.3.37), encoded by RHTO_05036. Included by getModelFromHomology
- D-ribulose 5-phosphate → D-xylulose 5-phosphate in the cytoplasm. ribulose 5-phosphate 3-epimerase (EC 5.1.3.1), encoded by RHTO_05984. Included by getModelFromHomology
- L-serine → ammonium + pyruvate in the cytoplasm. L-serine deaminase (EC 4.3.1.17, 4.3.1.19), encoded by RHTO_04169. Included by getModelFromHomology
- isocitrate → glyoxylate + succinate in the cytoplasm. isocitrate lyase (EC 4.1.3.1, 4.1.3.30), encoded by RHTO_03507 or RHTO_05768. Included by getModelFromHomology
- glyoxylate + L-alanine → L-glycine + pyruvate in the cytoplasm. alanine glyoxylate aminotransferase (EC 2.6.1.44), encoded by RHTO_05191. Included by getModelFromHomology
- acetyl-CoA + glyoxylate + H2O → (S)-malate + CoA + H+ in the cytoplasm. malate synthase (EC 2.3.3.9), encoded by RHTO_01459. Included by getModelFromHomology
- (S)-malate + NAD → H+ + NADH + oxaloacetate in the cytoplasm. malate dehydrogenase, cytoplasmic (EC 1.1.1.37), encoded by RHTO_03745. Included by getModelFromHomology
- hydrogen sulfide + O-acetyl-L-serine → acetate + H+ + L-cysteine in the cytoplasm. cysteine synthase (EC 2.5.1.47, 2.5.1.49), encoded by RHTO_02616. Included by getModelFromHomology
- acetate + ATP + CoA → acetyl-CoA + AMP + diphosphate in the cytoplasm. acetyl-CoA synthetase (EC 6.2.1.1), encoded by RHTO_08027. Included by getModelFromHomology
- 2 acetyl-CoA → acetoacetyl-CoA + CoA in the cytoplasm. acetyl-CoA C-acetyltransferase (EC 2.3.1.9), encoded by RHTO_02048. Included by getModelFromHomology
- D-fructose 1-phosphate → D-glyceraldehyde + dihydroxyacetone phosphate in the cytoplasm. D-fructose 1-phosphate D-glyceraldehyde-3-phosphate-lyase (EC 4.1.2.13), encoded by RHTO_03043. Included by getModelFromHomology
- ATP + glycerone → ADP + dihydroxyacetone phosphate + H+ in the cytoplasm. dihydroxyacetone kinase (EC 2.7.1.28, 2.7.1.29), encoded by RHTO_04669. Included by getModelFromHomology
- fumarate + H2O → (S)-malate in the cytoplasm. fumarase, cytoplasmic (EC 4.2.1.2), encoded by RHTO_05746. Included by getModelFromHomology
- L-serine + THF → 5,10-methylenetetrahydrofolate + H2O + L-glycine in the mitochondrion. glycine hydroxymethyltransferase (EC 2.1.2.1), encoded by RHTO_04131. Included by getModelFromHomology
- L-glycine + NAD + THF → 5,10-methylenetetrahydrofolate + ammonium + CO2 + NADH in the mitochondrion. glycine cleavage system (EC 1.4.4.2, 1.8.1.4, 2.1.2.10), encoded by RHTO_02808 and RHTO_01709 and RHTO_07893 and RHTO_06925. Included by getModelFromHomology
- H+ + L-glycine + lipoylprotein → CO2 + S(8)-aminomethyldihydrolipoylprotein in the mitochondrion. glycine-cleavage complex (lipoylprotein) (EC 1.4.4.2, 1.8.1.4, 2.1.2.10), encoded by RHTO_02808 and RHTO_01709 and RHTO_07893 and RHTO_06925. Included by getModelFromHomology
- S(8)-aminomethyldihydrolipoylprotein + THF → 5,10-methylenetetrahydrofolate + ammonium + dihydrolipoylprotein in the mitochondrion. glycine-cleavage complex (lipoylprotein) (EC 1.4.4.2, 1.8.1.4, 2.1.2.10), encoded by RHTO_02808 and RHTO_01709 and RHTO_07893 and RHTO_06925. Included by getModelFromHomology
- dihydrolipoylprotein + NAD → H+ + lipoylprotein + NADH in the mitochondrion. glycine-cleavage complex (lipoylprotein) (EC 1.4.4.2, 1.8.1.4, 2.1.2.10), encoded by RHTO_02808 and RHTO_01709 and RHTO_07893 and RHTO_06925. Included by getModelFromHomology
- ATP + D-fructose → ADP + D-fructose 6-phosphate + H+ in the cytoplasm. hexokinase (D-fructose:ATP) (EC 2.7.1.1), encoded by RHTO_06072 or RHTO_06870. Included by getModelFromHomology
- ATP + D-glucose → ADP + D-glucose 6-phosphate + H+ in the cytoplasm. hexokinase (D-glucose:ATP) (EC 2.7.1.1, 2.7.1.2), encoded by RHTO_06072 or RHTO_06870. Included by getModelFromHomology
- D-glucose 6-phosphate → D-fructose 6-phosphate in the cytoplasm. glucose-6-phosphate isomerase (EC 5.3.1.9), encoded by RHTO_04058. Included by getModelFromHomology
- ATP + D-mannose → ADP + D-mannose 6-phosphate + H+ in the cytoplasm. hexokinase (D-mannose:ATP) (EC 2.7.1.1), encoded by RHTO_06072 or RHTO_06870. Included by getModelFromHomology
- isocitrate + NADP(+) → 2-oxoglutarate + CO2 + NADPH in the peroxisome. isocitrate dehydrogenase (NADP+), peroxisomal (EC 1.1.1.42), encoded by RHTO_04315. Included by getModelFromHomology
- 2-oxoglutarate + L-aspartate → L-glutamate + oxaloacetate in the peroxisome. aspartate transaminase (EC 2.6.1.1), encoded by RHTO_00425. Included by getModelFromHomology
- 3-(4-hydroxyphenyl)pyruvate + L-glutamate → 2-oxoglutarate + L-tyrosine in the peroxisome. tyrosine transaminase (EC 2.6.1.1), encoded by RHTO_00425. Included by getModelFromHomology
- 2-oxoglutarate + erythro-4-hydroxy-L-glutamic acid → 4-hydroxy-2-oxoglutarate + L-glutamate in the peroxisome. L-erythro-4-hydroxyglutamate:2-oxoglutarate aminotransferase (EC 2.6.1.1), encoded by RHTO_00425. Included by getModelFromHomology
- acetyl-CoA + H2O + oxaloacetate → citrate + CoA + H+ in the peroxisome. citrate synthase, peroxisomal (EC 2.3.3.16), encoded by RHTO_07345. Manual curation
- ATP + CoA + itaconate → ADP + itaconyl-CoA + phosphate in the mitochondrion. itaconate-CoA ligase (ADP-forming) (EC 6.2.1.5), encoded by RHTO_05264 and RHTO_01205. Included by getModelFromHomology
- L-threonine → 2-oxobutanoate + ammonium in the cytoplasm. L-threonine deaminase (EC 4.3.1.17, 4.3.1.19), encoded by RHTO_04169. Included by getModelFromHomology
- L-threonine → 2-oxobutanoate + ammonium in the mitochondrion. L-threonine deaminase (EC 4.3.1.19), encoded by RHTO_06004. Included by getModelFromHomology
- acetyl-CoA + glyoxylate + H2O → (S)-malate + CoA + H+ in the peroxisome. malate synthase (EC 2.3.3.9), encoded by RHTO_01459. Included by getModelFromHomology
- (S)-malate + NAD → H+ + NADH + oxaloacetate in the peroxisome. malate dehydrogenase, peroxisomal (EC 1.1.1.37), encoded by RHTO_03745. Included by getModelFromHomology
- (2S,3R)-3-hydroxybutane-1,2,3-tricarboxylic acid → pyruvate + succinate in the mitochondrion. methylisocitrate lyase (EC 4.1.3.30), encoded by RHTO_03507 or RHTO_05768. Included by getModelFromHomology
- methanethiol + O-acetyl-L-homoserine → acetate + H+ + L-methionine in the cytoplasm. O-acetylhomoserine (thiol)-lyase (EC 2.5.1.47, 2.5.1.49), encoded by RHTO_02616. Included by getModelFromHomology
- hydrogen sulfide + O-acetyl-L-homoserine → acetate + H+ + L-homocysteine in the cytoplasm. O-acetylhomoserine (thiol)-lyase (EC 2.5.1.47, 2.5.1.49), encoded by RHTO_02616. Included by getModelFromHomology
- 5,10-methenyl-THF + H2O → 5-formyltetrahydrofolic acid + H+ in the mitochondrion. tetrahydrofolate aminomethyltransferase (EC 1.4.4.2, 1.8.1.4, 2.1.2.10), encoded by RHTO_02808 and RHTO_01709 and RHTO_07893 and RHTO_06925. Included by getModelFromHomology
- formaldehyde + glutathione + NAD → H+ + NADH + S-formylglutathione in the cytoplasm. formaldehyde dehydrogenase (EC 1.1.1.-, 1.1.1.1, 1.1.1.284), encoded by RHTO_03559. Included by getModelFromHomology
- H2O + S-formylglutathione → formate + glutathione + H+ in the cytoplasm. S-formylglutathione hydralase (EC 3.1.2.12), encoded by RHTO_04109. Included by getModelFromHomology
- formate + NAD → CO2 + NADH in the cytoplasm. formate dehydrogenase (EC 1.2.1.2), encoded by RHTO_06042. Included by getModelFromHomology

Genes: RHTO_06409, RHTO_03105, RHTO_04196, RHTO_07939, RHTO_02048, RHTO_08027, RHTO_05191, RHTO_03062, RHTO_03098, RHTO_03559, RHTO_00425, RHTO_01027, RHTO_01370, RHTO_02929, RHTO_00539, RHTO_08030, RHTO_06406, RHTO_07345, RHTO_02616, RHTO_03043, RHTO_04669, RHTO_07773, RHTO_00323, RHTO_06042, RHTO_03046, RHTO_05746, RHTO_07853, RHTO_04058, RHTO0S_19e00408g, RHTO_01292, RHTO_03746, RHTO_02808, RHTO_01709, RHTO_07893, RHTO_06925, RHTO_04131, RHTO_02312, RHTO_04225, RHTO_07860, RHTO_06072, RHTO_06870, RHTO_01289, RHTO_01290, RHTO_04315, RHTO_03507, RHTO_05768, RHTO_05264, RHTO_01205, RHTO_04103, RHTO_04169, RHTO_06004, RHTO_04363, RHTO_03745, RHTO_01459, RHTO_07218, RHTO_07480, RHTO_00494, RHTO_02788, RHTO_00279, RHTO_07093, RHTO0S_30e00254g, RHTO_00033, RHTO_04793, RHTO_07535, RHTO_02591, RHTO_04328, RHTO_03868, RHTO_03027, RHTO_01350, RHTO_01732, RHTO_02628, RHTO_07250, RHTO_01852, RHTO_01754, RHTO_03543, RHTO_01610, RHTO_06311, RHTO_05984, RHTO_04109, RHTO_00723, RHTO_05714, RHTO_00534, RHTO_06068, RHTO_06955, RHTO_03248, RHTO_03251, RHTO_01329, RHTO_05036